One subsystem of 824.5 (emmamglass/PATHGENN), a genome-scale metabolic model of Campylobacter gracilis: 18 reactions and 20 genes.
The model file names no subsystems; reactions are grouped by the subsystem or pathway that their identifiers have in BiGG, VMH, KEGG or MetaCyc, so a group may be only a fragment of its pathway.
The model names genes by KEGG entries, such as tbz:BK011_03200. These are probably homologs, not this organism's own genes.

1. Itp:Oxaloacetate Carboxy-Lyase (Adding Itp; Phosphoenolpyruvate-Forming), EC 4.1.1.32
   Oxaloacetate + ITP → Phosphoenolpyruvate + IDP + CO2  (cytosol)
   Genes: tbz:BK011_03200

2. Gtp:Oxaloacetate Carboxy-Lyase (Adding Gtp;Phosphoenolpyruvate-Forming), EC 4.1.1.32
   GTP + Oxaloacetate ⇌ GDP + CO2 + Phosphoenolpyruvate  (cytosol)
   Genes: tbz:BK011_03200

3. ATP:pyruvate 2-O-phosphotransferase, EC 2.7.1.40
   ADP + Phosphoenolpyruvate + H+ ⇌ ATP + Pyruvate  (cytosol)
   Genes: cgra:CGRAC_0945

4. pyruvate dehydrogenase E1 component alpha subunit, EC 1.2.4.1, 2.2.1.6, 4.1.1.1
   Pyruvate + TPP + H+ → CO2 + 2-Hydroxyethyl-ThPP  (cytosol)
   Genes: cgra:CGRAC_1077 or cgra:CGRAC_1923 or cgra:CGRAC_1076

5. pyruvate synthase, EC 1.2.7.-, 1.2.7.1
   CoA + Pyruvate + 2 Oxidizedferredoxin ⇌ CO2 + Acetyl-CoA + H+ + 2 Reducedferredoxin  (cytosol)
   Genes: cgra:CGRAC_1974 or cgra:CGRAC_1129 or cgra:CGRAC_1130

6. 14-3-2-protein, EC 4.2.1.11
   2-Phospho-D-glycerate ⇌ H2O + Phosphoenolpyruvate  (cytosol)
   Genes: cgra:CGRAC_0091

7. ATP:oxaloacetate carboxy-lyase (transphosphorylating), EC 4.1.1.49
   ATP + Oxaloacetate ⇌ ADP + CO2 + Phosphoenolpyruvate  (cytosol)
   Genes: cgra:CGRAC_0125

8. Phosphoglucomutase, EC 5.4.2.2, 5.4.2.5
   Glucose-1-phosphate ⇌ D-glucose-6-phosphate  (cytosol)
   Genes: scou:SCORR_v1c07590 or cgra:CGRAC_1640

9. Glucose-6-Phosphate Isomerase, EC 5.1.3.15, 5.3.1.9
   D-glucose-6-phosphate ⇌ beta-D-Glucose 6-phosphate  (cytosol)
   Genes: cgra:CGRAC_0571

10. Glucose-6-Phosphate Isomerase, EC 5.3.1.9
   beta-D-Glucose 6-phosphate ⇌ D-fructose-6-phosphate  (cytosol)
   Genes: cgra:CGRAC_0571

11. Aldehyde Dehydrogenase, Putative (Aldh), EC 1.2.1.3, 1.2.1.5
   H2O + NAD + Acetaldehyde ⇌ NADH + Acetate + 2 H+  (cytosol)
   Genes: cgra:CGRAC_0397

12. 3-PGK, EC 2.7.2.3
   ATP + 3-Phosphoglycerate ⇌ 1,3-Bisphospho-D-glycerate + ADP  (cytosol)
   Genes: cgra:CGRAC_1504

13. 3-phosphoglyceraldehyde dehydrogenase, EC 1.2.1.12, 1.2.1.59
   NAD + Phosphate + Glyceraldehyde3-phosphate ⇌ NADH + H+ + 1,3-Bisphospho-D-glycerate  (cytosol)
   Genes: cgra:CGRAC_1505

14. D-fructose 1,6-diphosphatase, EC 3.1.3.11
   1,6-di-O-phosphonato-beta-D-fructofuranose + H2O ⇌ 6-O-phosphonato-beta-D-fructofuranose + Phosphate  (cytosol)
   Genes: cgra:CGRAC_0758

15. RXN-6182, EC 5.3.1.9
   6-O-phosphonato-alpha-D-glucopyranose ⇌ 6-O-phosphonato-beta-D-fructofuranose  (cytosol)
   Genes: cgra:CGRAC_0571

16. 2-Phospho-D-glycerate 2,3-phosphomutase, EC 5.4.2.1, 5.4.2.11, 5.4.2.12
   3-Phosphoglycerate ⇌ 2-Phospho-D-glycerate  (cytosol)
   Genes: cgra:CGRAC_1537

17. 1,6-Diphosphofructose aldolase, EC 4.1.2.13
   1,6-di-O-phosphonato-beta-D-fructofuranose ⇌ Glycerone-phosphate + Glyceraldehyde3-phosphate  (cytosol)
   Genes: cgra:CGRAC_0927

18. Triosephosphate Isomerase, EC 5.3.1.1
   Glyceraldehyde3-phosphate ⇌ Glycerone-phosphate  (cytosol)
   Genes: cgra:CGRAC_1503

Subsystem: Glycolysis / Gluconeogenesis